Pentose phosphate pathway in Mycobacterium fragae
Subsystem of 1260918.5 (emmamglass/ProbioticsAndWomensHealth), a genome-scale metabolic model of Mycobacterium fragae. It holds 20 reactions and 27 genes.
The model file names no subsystems; reactions are grouped by the subsystem or pathway that their identifiers have in BiGG, VMH, KEGG or MetaCyc, so a group may be only a fragment of its pathway.
The model names genes by KEGG entries, such as caer:CSV91_07250. These are probably homologs, not this organism's own genes.

1. ATP:(R)-glycerate 2-phosphotransferase (rxn27876_c), EC 2.7.1.-, 2.7.1.165, 2.7.1.31
   Glycerate + ATP <=> 2-Phospho-D-glycerate + ADP + H+  (cytosol)
   Genes: caer:CSV91_07250 or mnv:MNVI_44370

2. 6-phosphoglucose dehydrogenase (rxn38115_c), EC 1.1.1.49
   beta-D-Glucose 6-phosphate + NADP <=> 6-phospho-D-glucono-1-5-lactone + NADPH + H+  (cytosol)
   Genes: mxe:MYXE_28830 or mnv:MNVI_36910 or mnv:MNVI_05980

3. 6-Phosphogluconolactonase (rxn19018_c), EC 3.1.1.31
   H2O + 6-phospho-D-glucono-1-5-lactone <=> H+ + 6-Phospho-D-gluconate  (cytosol)
   Genes: mnv:MNVI_37340

4. Gluconokinase (rxn34226_c), EC 2.7.1.12
   GLCN + ATP <=> 6-Phospho-D-gluconate + ADP + H+  (cytosol)
   Genes: mxe:MYXE_23700

5. Phosphogluconate Dehydrogenase (Decarboxylating) (rxn38009_c), EC 1.1.1.351, 1.1.1.44
   NADP + 6-Phospho-D-gluconate <=> D-Ribulose5-phosphate + NADPH + CO2  (cytosol)
   Genes: mmm:W7S_05640 or mkr:MKOR_00050 or snu:SPNA45_01674 or mir:OCQ_25580

6. Erythrose-4-Phosphate Epimerase (rxn28146_c), EC 5.1.3.1
   D-Ribulose5-phosphate <=> D-Xylulose5-phosphate  (cytosol)
   Genes: mnv:MNVI_37110

7. Transketolase (rxn34273_c), EC 2.2.1.1
   alpha-D-Ribose 5-phosphate + D-Xylulose5-phosphate <=> Glyceraldehyde3-phosphate + Sedoheptulose7-phosphate  (cytosol)
   Genes: rfa:A3L23_04943 or mav:MAV_3327 or apv:Apar_0129

8. Transaldolase (rxn33318_c), EC 2.2.1.2
   Sedoheptulose7-phosphate + Glyceraldehyde3-phosphate <=> D-fructose-6-phosphate + D-Erythrose4-phosphate  (cytosol)
   Genes: mnv:MNVI_37370

9. D-Fructose 6-phosphate:D-glyceraldehyde-3-phosphate glycolaldehyde transferase (rxn27536_c), EC 2.2.1.1
   D-Xylulose5-phosphate + D-Erythrose4-phosphate <=> Glyceraldehyde3-phosphate + 6-O-phosphonato-beta-D-fructofuranose  (cytosol)
   Genes: rfa:A3L23_04943 or mav:MAV_3327 or apv:Apar_0129

10. 2-Deoxy-D-Ribose-5-Phosphate Acetaldehyde-Lyase (D-Glyceraldehyde-3-Phosphate-Forming) (rxn00784_c), EC 4.1.2.4
   deoxyribose-5-phosphate <=> Acetaldehyde + Glyceraldehyde3-phosphate  (cytosol)
   Genes: mxe:MYXE_42970

11. D-Xylulose 5-Phosphate D-Glyceraldehyde-3-Phosphate-Lyase (Adding Phosphate; Acetyl-Phosphate-Forming) (rxn01187_c), EC 4.1.2.22, 4.1.2.9
   Phosphate + D-Xylulose5-phosphate => H2O + Glyceraldehyde3-phosphate + Acetylphosphate  (cytosol)
   Genes: mpa:MAP_1573c

12. 5-phosphoribose isomerase (rxn38284_c), EC 5.3.1.6
   ribose-5-phosphate <=> D-Ribulose5-phosphate  (cytosol)
   Genes: mmal:CKJ54_07580

13. Ribokinase (rxn33469_c), EC 2.7.1.15
   D-Ribose + ATP <=> ribose-5-phosphate + ADP + H+  (cytosol)
   Genes: mxe:MYXE_18300

14. 5-phosphoribose pyrophosphorylase (rxn38273_c), EC 2.7.6.1
   ATP + ribose-5-phosphate <=> AMP + H+ + PRPP  (cytosol)
   Genes: mxe:MYXE_13190

15. Deoxyribokinase (rxn01987_c), EC 2.7.1.15
   deoxyribose-5-phosphate + ADP + H+ <=> Thyminose + ATP  (cytosol)
   Genes: mxe:MYXE_18300

16. Phosphoglucomutase (rxn34262_c), EC 5.4.2.2, 5.4.2.7
   Ribose 1-phosphate <=> alpha-D-Ribose 5-phosphate  (cytosol)
   Genes: scou:SCORR_v1c07590 or mshg:MSG_01436

17. beta-D-Glucose:NADP+ 1-oxoreductase (rxn01109_c), EC 1.1.1.119, 1.1.1.47
   NADP + beta-D-Glucose <=> NADPH + H+ + Gluconolactone  (cytosol)
   Genes: bam:Bamb_6448

18. D-Glucono-1,5-lactone lactonohydrolase (rxn01107_c), EC 3.1.1.17
   Gluconolactone + H2O <=> GLCN + H+  (cytosol)
   Genes: pmob:HG718_02890 or skr:BRX40_06790

19. D-Gluconate:(acceptor) 2-oxidoreductase (rxn01279_c), EC 1.1.99.3
   FAD + GLCN <=> 2-Dehydro-D-gluconate + FADH2  (cytosol)
   Genes: hye:AM218_15150

20. beta-D-Glucose:NAD+ 1-oxoreductase (rxn01108_c), EC 1.1.1.118, 1.1.1.47
   NAD + beta-D-Glucose <=> NADH + H+ + Gluconolactone  (cytosol)
   Genes: bam:Bamb_6448

Genes: caer:CSV91_07250, mnv:MNVI_44370, mxe:MYXE_28830, mnv:MNVI_36910, mnv:MNVI_05980, mxe:MYXE_23700, mxe:MYXE_18300, pmob:HG718_02890, skr:BRX40_06790, mnv:MNVI_37370, mmm:W7S_05640, mkr:MKOR_00050, snu:SPNA45_01674, mir:OCQ_25580, rfa:A3L23_04943, mav:MAV_3327, apv:Apar_0129, mnv:MNVI_37110, mxe:MYXE_42970, scou:SCORR_v1c07590, mshg:MSG_01436, mpa:MAP_1573c, mxe:MYXE_13190, mmal:CKJ54_07580, hye:AM218_15150, mnv:MNVI_37340, bam:Bamb_6448